Cardiolipin Biosynthesis CL(16:0/i-21:0/i-21:0/25:0) (SMP0209225)

Organism: Homo sapiens
Category: Metabolite Pathway / Metabolic

Description
Cardiolipin (CL) is an important component of the inner mitochondrial membrane where it constitutes about 20% of the total lipid composition. It is essential for the optimal function of numerous enzymes that are involved in mitochondrial energy metabolism (Wikipedia). Cardiolipin biosynthesis occurs mainly in the mitochondria, but there also exists an alternative synthesis route for CDP-diacylglycerol that takes place in the endoplasmic reticulum. This second route may supplement this pathway. All membrane-localized enzymes are coloured dark green in the image. First, dihydroxyacetone phosphate (or glycerone phosphate) from glycolysis is used by the cytosolic enzyme glycerol-3-phosphate dehydrogenase [NAD(+)] to synthesize sn-glycerol 3-phosphate. Second, the mitochondrial outer membrane enzyme glycerol-3-phosphate acyltransferase esterifies an acyl-group to the sn-1 position of sn-glycerol 3-phosphate to form 1-acyl-sn-glycerol 3-phosphate (lysophosphatidic acid or LPA). Third, the enzyme 1-acyl-sn-glycerol-3-phosphate acyltransferase converts LPA into phosphatidic acid (PA or 1,2-diacyl-sn-glycerol 3-phosphate) by esterifying an acyl-group to the sn-2 position of the glycerol backbone. PA is then transferred to the inner mitochondrial membrane to continue cardiolipin synthesis. Fourth, magnesium-dependent phosphatidate cytidylyltransferase catalyzes the conversion of PA into CDP-diacylglycerol. Fifth, CDP-diacylglycerol--glycerol-3-phosphate 3-phosphatidyltransferase synthesizes phosphatidylglycerophosphate (PGP). Sixth, phosphatidylglycerophosphatase and protein-tyrosine phosphatase dephosphorylates PGP to form phosphatidylglycerol (PG). Last, cardiolipin synthase catalyzes the synthesis of cardiolipin by transferring a phosphatidyl group from a second CDP-diacylglycerol to PG. It requires a divalent metal cation cofactor.

Proteins
Glycerol-3-phosphate dehydrogenase [NAD(+)], cytoplasmic (GPD1, P21695); 1-Acyl-sn-glycerol-3-phosphate acyltransferase epsilon (AGPAT5, Q9NUQ2); Phosphatidate cytidylyltransferase 2 (CDS2, O95674); CDP-diacylglycerol--glycerol-3-phosphate 3-phosphatidyltransferase, mitochondrial (PGS1, Q32NB8); Phosphatidylglycerophosphatase and protein-tyrosine phosphatase 1 (PTPMT1, Q8WUK0); Glycerol-3-phosphate acyltransferase

Genes in the diagram
GPAM

Metabolites
Coenzyme A; Cytidine monophosphate; Cytidine triphosphate; Dihydroxyacetone phosphate; Glycerol 3-phosphate; Hydrogen Ion; Isoheneicosanoyl-CoA; LysoPA(16:0/0:0); NAD; NADH; PG(16:0/16:0); Phosphate; Pyrophosphate; Water

Reactions among these elements
1. Dihydroxyacetone phosphate + NADH => Glycerol 3-phosphate + NAD; catalyst: Glycerol-3-phosphate dehydrogenase [NAD(+)], cytoplasmic (GPD1)

References
PMID 16678169, PMID 21173190, PMID 22409430, PMID 18238778, PMID 24549054, PMID 7772607, PMID 14702039, PMID 17974005